One subsystem of AGORA2 Staphylococcus epidermidis NIHLM015, a genome-scale metabolic model of Staphylococcus epidermidis NIHLM015, version 2.01: 31 reactions and 59 genes.

- Ethanol + NAD+ <-> Acetaldehyde + H+ + NADH in the cytosol. alcohol dehydrogenase (ethanol) (EC 1.1.1.1, 1.1.1.71), encoded by (HMPREF9978_RS01175 or HMPREF9978_RS10425 or WP_002491563.1 or HMPREF9978_RS11015 or WP_002491060.1 or WP_002502219.1) or (WP_002491060.1 or WP_002502219.1 or HMPREF9978_RS11015 or WP_002491563.1 or HMPREF9978_RS01175 or HMPREF9978_RS10425).
- Acetaldehyde + H2O + NAD+ -> Acetate + 2 H+ + NADH in the cytosol. Aldehyde Dehydrogenase (Acetaldehyde, NAD) (EC 1.2.1.3, 1.2.1.5), encoded by WP_002475465.1 or WP_002502172.1 or HMPREF9978_RS04520 or HMPREF9978_RS05045 or WP_002475608.1 or WP_002447113.1.
- Acetate + ATP + CoA -> Acetyl-CoA + AMP + Diphosphate in the cytosol. Acetyl Coenzyme A Synthetase (EC 6.2.1.1), no gene assigned.
- S-Acetyldihydrolipoamide + CoA <-> Acetyl-CoA + dihydrolipoamide in the cytosol. pyruvate dehydrogenase (dihydrolipoamide) reversible (EC 2.3.1.12), encoded by HMPREF9978_RS08930 or HMPREF9978_RS01715.
- dihydrolipoamide + NAD+ -> H+ + lipoamide + NADH in the cytosol. pyruvate dehydrogenase (dihydrolipoamide dehydrogenase) (EC 1.8.1.4), encoded by HMPREF9978_RS07040 or WP_002491454.1 or HMPREF9978_RS08925 or HMPREF9978_RS01700 or HMPREF9978_RS11065.
- Acetaldehyde + Thiamine diphosphate <-> Hydroxy ethyl Thiamin diphosphate in the cytosol. Thiamin diphosphate carboxylase, encoded by (WP_002490909.1 or HMPREF9978_RS02015) or (HMPREF9978_RS02015 or WP_002490909.1).
- D-Glyceraldehyde + H2O + NAD+ -> D-glycerate + 2 H+ + NADH in the cytosol. aldehyde dehydrogenase D glyceraldehyde NAD, encoded by WP_002475465.1 or WP_002502172.1 or WP_002475608.1 or WP_002447113.1 or HMPREF9978_RS04520 or HMPREF9978_RS05045.
- D-Glycerate 2-phosphate <-> H2O + Phosphoenolpyruvate in the cytosol. Enolase (EC 4.2.1.11), encoded by 979216.3.266_3.peg.
- ADP + H+ + Phosphoenolpyruvate -> ATP + Pyruvate in the cytosol. Pyruvate Kinase (EC 2.7.1.40), encoded by 979216.3.1077_36.peg.
- L-lactate + NAD+ <-> H+ + NADH + Pyruvate in the cytosol. L-Lactate Dehydrogenase (EC 1.1.1.27), encoded by (WP_002490879.1 or HMPREF9978_RS02270) or (WP_002490879.1 or HMPREF9978_RS02270).
- ATP + phosphate + Pyruvate -> AMP + H+ + Phosphoenolpyruvate + Diphosphate in the cytosol. Pyruvate,phosphate dikinase. (EC 2.7.9.1), encoded by HMPREF9978_RS02215 or WP_002502179.1.
- ATP + D-Fructose 1-phosphate -> ADP + D-Fructose 1,6-bisphosphate + H+ in the cytosol. fructose-1-phosphate kinase (EC 2.7.1.56), encoded by (HMPREF9978_RS10575 or WP_002491482.1) and (HMPREF9978_RS03925 or WP_002491566.1).
- D-Fructose 1,6-bisphosphate <-> Dihydroxyacetone phosphate + Glyceraldehyde 3-phosphate in the cytosol. Fructose-Bisphosphate Aldolase (EC 4.1.2.13), encoded by 979216.3.1404_5.peg or 979216.3.1854_4.peg.
- Dihydroxyacetone phosphate <-> Glyceraldehyde 3-phosphate in the cytosol. Triose-Phosphate Isomerase (EC 5.3.1.1), encoded by 979216.3.264_45.peg.
- Glyceraldehyde 3-phosphate + NAD+ + phosphate <-> 3-Phospho-D-glyceroyl phosphate + H+ + NADH in the cytosol. Glyceraldehyde-3-Phosphate Dehydrogenase (EC 1.2.1.12, 1.2.1.59), no gene assigned.
- 3-Phospho-D-glyceroyl phosphate + H2O -> 3-Phospho-D-glycerate + H+ + phosphate in the cytosol. Acylphosphatase (EC 3.6.1.7), encoded by HMPREF9978_RS07555.
- 3-Phospho-D-glycerate + ATP <-> 3-Phospho-D-glyceroyl phosphate + ADP in the cytosol. Phosphoglycerate Kinase (EC 2.7.2.3), encoded by 979216.3.263_30.peg.
- 3-Phospho-D-glyceroyl phosphate <-> 2,3-bisphosphonato-D-glycerate(5-) + H+ in the cytosol. Diphosphoglyceromutase (EC 5.4.2.4), encoded by HMPREF9978_RS02740 or HMPREF9978_RS01115.
- Glyceraldehyde 3-phosphate + NADP+ + phosphate <-> 3-Phospho-D-glyceroyl phosphate + H+ + NADPH in the cytosol. D-Glyceraldehyde-3-phosphate:NADP+ oxidoreductase(phosphorylating) (EC 1.2.1.13, 1.2.1.59), encoded by 979216.3.1067_15.peg or 979216.3.1299_12.peg.
- D-Glycerate 2-phosphate <-> 3-Phospho-D-glycerate in the cytosol. Phosphoglycerate Mutase (EC 5.4.2.1, 5.4.2.11, 5.4.2.12), encoded by 979216.3.1701_33.peg or 979216.3.265_34.peg.
- D-Fructose 1,6-bisphosphate + H2O -> D-Fructose 6-phosphate + phosphate in the cytosol. Fructose-Bisphosphatase (EC 3.1.3.11), encoded by 979216.3.1770_9.peg.
- beta-D-glucose 6-phosphate <-> D-Fructose 6-phosphate in the cytosol. beta-D-Glucose 6-phosphate ketol-isomerase (EC 5.3.1.9), encoded by HMPREF9978_RS09725 or EQW00_RS09345 [WP_001831993.1].
- ATP + D-Fructose 6-phosphate -> ADP + D-Fructose 1,6-bisphosphate + H+ in the cytosol. Phosphofructokinase (EC 2.7.1.11), encoded by 979216.3.1078_22.peg.
- D-Glucose 6-phosphate <-> D-Fructose 6-phosphate in the cytosol. Glucose-6-Phosphate Isomerase (EC 5.3.1.9), encoded by 979216.3.354_27.peg.
- beta D-glucose <-> D-glucose in the cytosol. aldose 1-epimerase (glucose), reversible (EC 5.1.3.3), encoded by HMPREF9978_RS03300.
- ATP + D-glucose -> ADP + D-Glucose 6-phosphate + H+ in the cytosol. Hexokinase (D-Glucose:ATP) (EC 2.7.1.1, 2.7.1.2), encoded by WP_002446536.1 or HMPREF9978_RS06885.
- D-Glucose 6-phosphate <-> beta-D-glucose 6-phosphate in the cytosol. alpha-D-Glucose 6-phosphate ketol-isomerase (EC 5.3.1.9), encoded by HMPREF9978_RS09725 or EQW00_RS09345 [WP_001831993.1].
- D-Glucose 1-phosphate <-> D-Glucose 6-phosphate in the cytosol. Phosphoglucomutase (EC 5.4.2.2, 5.4.2.5, 5.4.2.8), encoded by WP_002491080.1.
- ATP + beta D-glucose -> ADP + beta-D-glucose 6-phosphate + H+ in the cytosol. ATPD-glucose 6-phosphotransferase (EC 2.7.1.1), encoded by HMPREF9978_RS06885 or WP_002446536.1.
- 3-Phospho-D-erythronate <-> H2O + Phosphoenol-4-deoxy-3-tetrulosonate in the cytosol. 3-Phospho-D-erythronate hydro-lyase, encoded by WP_002491807.1 or HMPREF9978_RS05805.
- ATP + D-Tagatose 6-phosphate -> ADP + H+ + D-Tagatose 1,6-biphosphate in the cytosol. Phosphofructokinase (EC 2.7.1.11), encoded by ((HMPREF9978_RS03925 or WP_002491566.1) and (HMPREF9978_RS10575 or WP_002491482.1)) or (WP_002446661.1 or HMPREF9978_RS06210) or (HMPREF9978_RS11250 or WP_002456016.1 or HMPREF9978_RS11245) or WP_002490930.1.

Subsystem: Glycolysis/gluconeogenesis